Pathway: Carbon fixation in photosynthetic organisms - Cedecea neteri M006
KEGG pathway cem00710
Organism: Cedecea neteri M006 (Prokaryotes > Bacteria > Enterobacteria > Cedecea)
Projected from a reference pathway through KEGG orthologs, so not all of it need apply to this organism.
Class: Metabolism > Energy metabolism

CAM (Crassulacean acid metabolism), dark (module M00168, complete in this genome)
1. Phosphoenolpyruvate + CO2 => Oxaloacetate. Orthophosphate + Oxaloacetate <=> H2O + Phosphoenolpyruvate + CO2 (R00345, EC 4.1.1.31). Catalysed by phosphoenolpyruvate carboxylase: LH23_05825.
2. Oxaloacetate => (S)-Malate. (S)-Malate + NAD+ <=> Oxaloacetate + NADH + H+ (R00342, EC 1.1.1.37). Catalysed by malate dehydrogenase: LH23_03080.

Reductive pentose phosphate cycle (Calvin cycle) (module M00165, partly present)
1. CO2 + D-Ribulose 1,5-bisphosphate => 3-Phospho-D-glycerate. Reaction R00024. No gene is listed for this step.
2. 3-Phospho-D-glycerate => 3-Phospho-D-glyceroyl phosphate. ATP + 3-Phospho-D-glycerate <=> ADP + 3-Phospho-D-glyceroyl phosphate (R01512, EC 2.7.2.3). Catalysed by phosphoglycerate kinase: LH23_01800.
3. 3-Phospho-D-glyceroyl phosphate => D-Glyceraldehyde 3-phosphate. D-Glyceraldehyde 3-phosphate + Orthophosphate + NAD+ <=> 3-Phospho-D-glyceroyl phosphate + NADH + H+ (R01061, EC 1.2.1.12). Catalysed by glyceraldehyde 3-phosphate dehydrogenase (phosphorylating): LH23_14400, LH23_18870.
4. D-Glyceraldehyde 3-phosphate <=> Glycerone phosphate (R01015, EC 5.3.1.1). Catalysed by triosephosphate isomerase (TIM): LH23_05720.
5. D-Glyceraldehyde 3-phosphate + Glycerone phosphate => D-Fructose 1,6-bisphosphate. D-Fructose 1,6-bisphosphate <=> Glycerone phosphate + D-Glyceraldehyde 3-phosphate (R01068, EC 4.1.2.13). Catalysed by fructose-bisphosphate aldolase, class II: LH23_01795; fructose-bisphosphate aldolase, class I: LH23_20855.
6. D-Fructose 1,6-bisphosphate => D-Fructose 6-phosphate. D-Fructose 1,6-bisphosphate + H2O <=> D-Fructose 6-phosphate + Orthophosphate (R00762, EC 3.1.3.11). Catalysed by fructose-1,6-bisphosphatase II: LH23_05740; fructose-1,6-bisphosphatase I: LH23_07860.
7. D-Fructose 6-phosphate + D-Glyceraldehyde 3-phosphate <=> D-Erythrose 4-phosphate + D-Xylulose 5-phosphate (R01067, EC 2.2.1.1). Catalysed by transketolase: LH23_01810, LH23_21675, LH23_21680, LH23_22395.
8. D-Erythrose 4-phosphate + Glycerone phosphate => Sedoheptulose 1,7-bisphosphate. Sedoheptulose 1,7-bisphosphate <=> Glycerone phosphate + D-Erythrose 4-phosphate (R01829, EC 4.1.2.13). Catalysed by fructose-bisphosphate aldolase, class II: LH23_01795; fructose-bisphosphate aldolase, class I: LH23_20855.
9. From the product of step 7: D-Erythrose 4-phosphate + D-Fructose 6-phosphate => Sedoheptulose 7-phosphate + D-Glyceraldehyde 3-phosphate. Sedoheptulose 7-phosphate + D-Glyceraldehyde 3-phosphate <=> D-Erythrose 4-phosphate + D-Fructose 6-phosphate (R08575, EC 2.2.1.2). Catalysed by transaldolase: LH23_08660, LH23_22390.
10. From the product of step 8: Sedoheptulose 1,7-bisphosphate => Sedoheptulose 7-phosphate. Reaction R01845. No gene is listed for this step.
11. Sedoheptulose 7-phosphate + D-Glyceraldehyde 3-phosphate <=> D-Ribose 5-phosphate + D-Xylulose 5-phosphate (R01641, EC 2.2.1.1). Catalysed by transketolase: LH23_01810, LH23_21675, LH23_21680, LH23_22395.
12. D-Ribose 5-phosphate <=> D-Ribulose 5-phosphate (R01056, EC 5.3.1.6). Catalysed by ribose 5-phosphate isomerase A: LH23_01745; ribose 5-phosphate isomerase B: LH23_06960, LH23_07955.
13. From the product of step 11: D-Xylulose 5-phosphate => D-Ribulose 5-phosphate. D-Ribulose 5-phosphate <=> D-Xylulose 5-phosphate (R01529, EC 5.1.3.1). Catalysed by ribulose-phosphate 3-epimerase: LH23_03730.
14. D-Ribulose 5-phosphate => D-Ribulose 1,5-bisphosphate. ATP + D-Ribulose 5-phosphate <=> ADP + D-Ribulose 1,5-bisphosphate (R01523, EC 2.7.1.19). Catalysed by phosphoribulokinase: LH23_03605.

Further reactions
  Oxaloacetate => Phosphoenolpyruvate. ATP + Oxaloacetate <=> ADP + Phosphoenolpyruvate + CO2 (R00341, EC 4.1.1.49). Catalysed by phosphoenolpyruvate carboxykinase (ATP): LH23_03820.
  (S)-Malate <=> Pyruvate + CO2. (S)-Malate + NADP+ <=> Pyruvate + CO2 + NADPH + H+ (R00216, EC 1.1.1.40). Catalysed by malate dehydrogenase (oxaloacetate-decarboxylating)(NADP+): LH23_22385.

Modules complete in this genome
  CAM (Crassulacean acid metabolism), dark (M00168)
